# Cardiolipin Biosynthesis CL(10:0/i-12:0/15:0/a-21:0) (SMP0180201)

Organism: Homo sapiens
Category: Metabolite Pathway / Metabolic

## Description
Cardiolipin (CL) is an important component of the inner mitochondrial membrane where it constitutes about 20% of the total lipid composition. It is essential for the optimal function of numerous enzymes that are involved in mitochondrial energy metabolism (Wikipedia). Cardiolipin biosynthesis occurs mainly in the mitochondria, but there also exists an alternative synthesis route for CDP-diacylglycerol that takes place in the endoplasmic reticulum. This second route may supplement this pathway. All membrane-localized enzymes are coloured dark green in the image. First, dihydroxyacetone phosphate (or glycerone phosphate) from glycolysis is used by the cytosolic enzyme glycerol-3-phosphate dehydrogenase [NAD(+)] to synthesize sn-glycerol 3-phosphate. Second, the mitochondrial outer membrane enzyme glycerol-3-phosphate acyltransferase esterifies an acyl-group to the sn-1 position of sn-glycerol 3-phosphate to form 1-acyl-sn-glycerol 3-phosphate (lysophosphatidic acid or LPA). Third, the enzyme 1-acyl-sn-glycerol-3-phosphate acyltransferase converts LPA into phosphatidic acid (PA or 1,2-diacyl-sn-glycerol 3-phosphate) by esterifying an acyl-group to the sn-2 position of the glycerol backbone. PA is then transferred to the inner mitochondrial membrane to continue cardiolipin synthesis. Fourth, magnesium-dependent phosphatidate cytidylyltransferase catalyzes the conversion of PA into CDP-diacylglycerol. Fifth, CDP-diacylglycerol--glycerol-3-phosphate 3-phosphatidyltransferase synthesizes phosphatidylglycerophosphate (PGP). Sixth, phosphatidylglycerophosphatase and protein-tyrosine phosphatase dephosphorylates PGP to form phosphatidylglycerol (PG). Last, cardiolipin synthase catalyzes the synthesis of cardiolipin by transferring a phosphatidyl group from a second CDP-diacylglycerol to PG. It requires a divalent metal cation cofactor.

## Reactions among these elements
1. Dihydroxyacetone phosphate + NADH => Glycerol 3-phosphate + NAD; enzyme: Glycerol-3-phosphate dehydrogenase [NAD(+)], cytoplasmic (GPD1)
2. Decanoyl-CoA + Glycerol 3-phosphate => Coenzyme A + LysoPA(10:0/0:0); enzyme: Glycerol-3-phosphate acyltransferase (GPAM), glycerol-3-phosphate acyltransferase
3. LysoPA(10:0/0:0) + Isododecanoyl-CoA => Coenzyme A + PA(10:0/i-12:0); enzyme: 1-Acyl-sn-glycerol-3-phosphate acyltransferase epsilon

## Proteins
Glycerol-3-phosphate dehydrogenase [NAD(+)], cytoplasmic (GPD1, P21695); 1-Acyl-sn-glycerol-3-phosphate acyltransferase epsilon (AGPAT5, Q9NUQ2); Phosphatidate cytidylyltransferase 2 (CDS2, O95674); CDP-diacylglycerol--glycerol-3-phosphate 3-phosphatidyltransferase, mitochondrial (PGS1, Q32NB8); Phosphatidylglycerophosphatase and protein-tyrosine phosphatase 1 (PTPMT1, Q8WUK0); Cardiolipin synthase (CRLS1, Q9UJA2); Glycerol-3-phosphate acyltransferase

## Genes in the diagram
GPAM

## Metabolites
Coenzyme A; Cytidine monophosphate; Cytidine triphosphate; Decanoyl-CoA; Dihydroxyacetone phosphate; Glycerol 3-phosphate; Hydrogen Ion; Isododecanoyl-CoA; LysoPA(10:0/0:0); NAD; NADH; PA(10:0/i-12:0); PG(16:0/16:0); Phosphate; Pyrophosphate; Water

## References
PMID 16678169, PMID 21173190, PMID 22409430, PMID 18238778, PMID 24549054, PMID 7772607, PMID 14702039, PMID 17974005